One subsystem of NT5037 (franciscozorrilla/melanie_screen_GEMs), a genome-scale metabolic model of an organism or community that the file does not name: 35 reactions and 31 genes.
The model file names no subsystems; reactions are grouped by the subsystem or pathway that their identifiers have in BiGG, VMH, KEGG or MetaCyc, so a group may be only a fragment of its pathway.

reaction | equation | compartment | EC | gene rule | PMID
4 aminobutyrate reversible transport in via proton symport | 4-Aminobutanoate [extracellular space] + H+ [extracellular space] <-> 4-Aminobutanoate [cytosol] + H+ [cytosol] | several | - | NC_014376_1_1756 | -
Acetaldehyde reversible transport | Acetaldehyde [extracellular space] <-> Acetaldehyde [cytosol] | several | - | none (spontaneous) | -
N-acetyl-D-mannosamine transport via PTS | Phosphoenolpyruvate [cytosol] + N-Acetyl-D-mannosamine [extracellular space] -> N-Acetyl-D-mannosamine 6-phosphate [cytosol] + Pyruvate [cytosol] | several | - | NC_014376_1_203 and NC_014376_1_204 and NC_014376_1_205 and NC_014376_1_2150 | -
L alanine reversible transport via proton symport | L-Alanine [extracellular space] + H+ [extracellular space] <-> L-Alanine [cytosol] + H+ [cytosol] | several | - | NC_014376_1_251 or NC_014376_1_3929 | -
Alanine-Sodium symporter | L-Alanine [extracellular space] + Sodium [extracellular space] -> L-Alanine [cytosol] + Sodium [cytosol] | several | - | NC_014376_1_3929 | -
Butyrate transport via proton symport, reversible | Butyrate (n-C4:0) [extracellular space] + H+ [extracellular space] <-> Butyrate (n-C4:0) [cytosol] + H+ [cytosol] | several | - | - | -
Lysine/Cadaverine antiporter | 1,5-Diaminopentane [cytosol] + H+ [extracellular space] + L-Lysine [extracellular space] -> H+ [cytosol] + L-Lysine [cytosol] + 1,5-Diaminopentane [extracellular space] | several | - | - | -
Choline transport via proton symport | Choline [extracellular space] + H+ [extracellular space] <-> Choline [cytosol] + H+ [cytosol] | several | - | NC_014376_1_498 | -
Citrate transport via succinate antiport | Succinate [cytosol] + Citrate [extracellular space] -> Citrate [cytosol] + Succinate [extracellular space] | several | - | - | -
CO2 transporter via diffusion | CO2 [extracellular space] <-> CO2 [cytosol] | several | - | none (spontaneous) | -
Deoxyribose transport via ABC system | ATP [cytosol] + H2O [cytosol] + Deoxyribose [extracellular space] -> ADP [cytosol] + H+ [cytosol] + Phosphate [cytosol] + Deoxyribose [cytosol] | several | - | NC_014376_1_1881 and NC_014376_1_1884 and NC_014376_1_1892 and NC_014376_1_2991 | -
Fructose transport via PEP:Pyr PTS (f6p generating) | Phosphoenolpyruvate [cytosol] + D-Fructose [extracellular space] -> D-Fructose 6-phosphate [cytosol] + Pyruvate [cytosol] | several | - | NC_014376_1_203 and NC_014376_1_204 and NC_014376_1_205 and NC_014376_1_2150 | -
D-glucose transport in via proton symport | D-Glucose [extracellular space] + H+ [extracellular space] -> D-Glucose [cytosol] + H+ [cytosol] | several | - | NC_014376_1_508 | -
Glyceraldehyde facilitated diffusion | D-Glyceraldehyde [extracellular space] <-> D-Glyceraldehyde [cytosol] | several | - | NC_014376_1_3049 | -
Glycolate transport via proton symport, reversible | Glycolate [extracellular space] + H+ [extracellular space] <-> Glycolate [cytosol] + H+ [cytosol] | several | - | - | -
Glycerol transport via channel | Glycerol [cytosol] <-> Glycerol [extracellular space] | several | - | NC_014376_1_3049 | -
Glycine reversible transport via proton symport | Glycine [extracellular space] + H+ [extracellular space] <-> Glycine [cytosol] + H+ [cytosol] | several | - | NC_014376_1_3929 | -
Guanine reversible transport via proton symport | Guanine [extracellular space] + H+ [extracellular space] -> Guanine [cytosol] + H+ [cytosol] | several | - | NC_014376_1_1021 or NC_014376_1_4055 | -
H2O transport via diffusion | H2O [extracellular space] <-> H2O [cytosol] | several | - | none (spontaneous) | -
H2St | Hydrogen sulfide [extracellular space] <-> Hydrogen sulfide [cytosol] | several | - | none (spontaneous) | -
Hypoxanthine reversible transport via proton symport | H+ [extracellular space] + Hypoxanthine [extracellular space] -> H+ [cytosol] + Hypoxanthine [cytosol] | several | - | NC_014376_1_1021 or NC_014376_1_4055 | -
L-idonate transport via proton symport, reversible | H+ [extracellular space] + L-Idonate [extracellular space] <-> H+ [cytosol] + L-Idonate [cytosol] | several | 3.6.3 | NC_014376_1_3573 | -
Potassium reversible transport  via proton symport | H+ [extracellular space] + Potassium [extracellular space] -> H+ [cytosol] + Potassium [cytosol] | several | - | NC_014376_1_1978 or NC_014376_1_2415 or (NC_014376_1_2415 and NC_014376_1_2416) | -
Maltopentaose transport via ABC system | ATP [cytosol] + H2O [cytosol] + Maltopentaose [extracellular space] -> ADP [cytosol] + H+ [cytosol] + Maltopentaose [cytosol] + Phosphate [cytosol] | several | - | NC_014376_1_2063 and NC_014376_1_339 | -
Maltotetraose transport via ABC system | ATP [cytosol] + H2O [cytosol] + Maltotetraose [extracellular space] -> ADP [cytosol] + H+ [cytosol] + Maltotetraose [cytosol] + Phosphate [cytosol] | several | 3.6.3 | NC_014376_1_60 or (NC_014376_1_2063 and NC_014376_1_339) | -
Sodium proton antiporter  HNA is 11 | Sodium [cytosol] + H+ [extracellular space] -> H+ [cytosol] + Sodium [extracellular space] | several | - | NC_014376_1_1448 or NC_014376_1_2912 or NC_014376_1_3541 | -
Ammonia reversible transport | Ammonium [extracellular space] <-> Ammonium [cytosol] | several | - | NC_014376_1_518 (can also be spontaneous) | -
NMN permease | NMN [extracellular space] -> NMN [cytosol] | several | - | - | -
NO transport (diffusion) | Nitric oxide [extracellular space] <-> Nitric oxide [cytosol] | several | - | - | -
O2 transport  diffusion | O2 [extracellular space] <-> O2 [cytosol] | several | - | none (spontaneous) | -
L proline reversible transport via proton symport | H+ [extracellular space] + L-Proline [extracellular space] <-> H+ [cytosol] + L-Proline [cytosol] | several | - | NC_014376_1_249 or NC_014376_1_4167 | -
Na+/Proline-L symporter | Sodium [extracellular space] + L-Proline [extracellular space] -> Sodium [cytosol] + L-Proline [cytosol] | several | - | NC_014376_1_4167 | -
Putrescine/ornithine antiporter | Ornithine [cytosol] + Putrescine [extracellular space] <-> Putrescine [cytosol] + Ornithine [extracellular space] | several | - | NC_014376_1_1522 | -
Spermidine transport out via proton antiport | Spermidine [cytosol] + H+ [extracellular space] -> H+ [cytosol] + Spermidine [extracellular space] | several | - | NC_014376_1_1145 | -
Urea transport via facilitate diffusion | Urea [extracellular space] <-> Urea [cytosol] | several | - | NC_014376_1_3049 | -

Subsystem: Transport, extracellular